Pathway: Microbial metabolism in diverse environments - Streptococcus agalactiae ILRI005
KEGG pathway sagi01120
Organism: Streptococcus agalactiae ILRI005 (Prokaryotes > Bacteria > Bacilli > Streptococcus)
Derived from the reference map by orthology, which does not show that the pathway is active here.
Class: Pathway map

## Pentose phosphate pathway, non-oxidative phase, fructose-6P => ribose-5P (module M00007, complete in this genome)
(1) D-Fructose 6-phosphate + D-Glyceraldehyde 3-phosphate <=> D-Erythrose 4-phosphate + D-Xylulose 5-phosphate (R01067, EC 2.2.1.1). Catalysed by transketolase: MSA_2660, MSA_2670, MSA_3440.
(2) D-Erythrose 4-phosphate + D-Fructose 6-phosphate <=> Sedoheptulose 7-phosphate + D-Glyceraldehyde 3-phosphate. Sedoheptulose 7-phosphate + D-Glyceraldehyde 3-phosphate <=> D-Erythrose 4-phosphate + D-Fructose 6-phosphate (R08575, EC 2.2.1.2). Catalysed by transaldolase: MSA_19470.
(3) Sedoheptulose 7-phosphate + D-Glyceraldehyde 3-phosphate <=> D-Ribose 5-phosphate + D-Xylulose 5-phosphate (R01641, EC 2.2.1.1). Catalysed by transketolase: MSA_2660, MSA_2670, MSA_3440.
(4) D-Xylulose 5-phosphate <=> D-Ribulose 5-phosphate. D-Ribulose 5-phosphate <=> D-Xylulose 5-phosphate (R01529, EC 5.1.3.1). Catalysed by ribulose-phosphate 3-epimerase: MSA_19070.
(5) D-Ribulose 5-phosphate <=> D-Ribose 5-phosphate. D-Ribose 5-phosphate <=> D-Ribulose 5-phosphate (R01056, EC 5.3.1.6). Catalysed by ribose 5-phosphate isomerase A: MSA_13060.

## Ascorbate degradation, ascorbate => D-xylulose-5P (module M00550, complete in this genome)
(1) Ascorbate <=> L-Ascorbate 6-phosphate. Protein N(pi)-phospho-L-histidine + Ascorbate <=> Protein histidine + L-Ascorbate 6-phosphate (R07671, EC 2.7.1.194). Catalysed by ascorbate PTS system EIIA or EIIAB component: MSA_19510; ascorbate PTS system EIIB component: MSA_19520, MSA_2640; ascorbate PTS system EIIC component: MSA_19530, MSA_2650.
(2) L-Ascorbate 6-phosphate <=> 3-Dehydro-L-gulonate 6-phosphate. L-Ascorbate 6-phosphate + H2O <=> 3-Dehydro-L-gulonate 6-phosphate (R07677, EC 3.1.1.-). Catalysed by L-ascorbate 6-phosphate lactonase: MSA_19370.
(3) 3-Dehydro-L-gulonate 6-phosphate <=> L-Xylulose 5-phosphate. 3-Dehydro-L-gulonate 6-phosphate + H+ <=> L-Xylulose 5-phosphate + CO2 (R07125, EC 4.1.1.85). Catalysed by 3-dehydro-L-gulonate-6-phosphate decarboxylase: MSA_19500.
(4) L-Xylulose 5-phosphate <=> L-Ribulose 5-phosphate. L-Ribulose 5-phosphate <=> L-Xylulose 5-phosphate (R03244, EC 5.1.3.22). Catalysed by L-ribulose-5-phosphate 3-epimerase: MSA_19490.
(5) L-Ribulose 5-phosphate <=> D-Xylulose 5-phosphate (R05850, EC 5.1.3.4). Catalysed by L-ribulose-5-phosphate 4-epimerase: MSA_19480.

## Phosphate acetyltransferase-acetate kinase pathway, acetyl-CoA => acetate (module M00579, complete in this genome)
(1) Acetyl-CoA <=> Acetyl phosphate. Acetyl-CoA + Orthophosphate <=> CoA + Acetyl phosphate (R00230, EC 2.3.1.8). Catalysed by phosphate acetyltransferase: MSA_12100.
(2) Acetyl phosphate <=> Acetate. ATP + Acetate <=> ADP + Acetyl phosphate (R00315, EC 2.7.2.1). Catalysed by acetate kinase: MSA_2390.

## Reductive pentose phosphate cycle (Calvin cycle) (module M00165, partly present)
(1) CO2 + D-Ribulose 1,5-bisphosphate <=> 3-Phospho-D-glycerate. Reaction R00024. No gene is listed for this step.
(2) 3-Phospho-D-glycerate <=> 3-Phospho-D-glyceroyl phosphate. ATP + 3-Phospho-D-glycerate <=> ADP + 3-Phospho-D-glyceroyl phosphate (R01512, EC 2.7.2.3). Catalysed by phosphoglycerate kinase: MSA_18970.
(3) 3-Phospho-D-glyceroyl phosphate <=> D-Glyceraldehyde 3-phosphate. D-Glyceraldehyde 3-phosphate + Orthophosphate + NAD+ <=> 3-Phospho-D-glyceroyl phosphate + NADH + H+ (R01061, EC 1.2.1.12). Catalysed by glyceraldehyde 3-phosphate dehydrogenase (phosphorylating): MSA_18990.
(4) D-Glyceraldehyde 3-phosphate <=> Glycerone phosphate (R01015, EC 5.3.1.1). Catalysed by triosephosphate isomerase (TIM): MSA_9070.
(5) D-Glyceraldehyde 3-phosphate + Glycerone phosphate <=> D-Fructose 1,6-bisphosphate. D-Fructose 1,6-bisphosphate <=> Glycerone phosphate + D-Glyceraldehyde 3-phosphate (R01068, EC 4.1.2.13). Catalysed by fructose-bisphosphate aldolase, class II: MSA_1910.
(6) D-Fructose 1,6-bisphosphate <=> D-Fructose 6-phosphate. D-Fructose 1,6-bisphosphate + H2O <=> D-Fructose 6-phosphate + Orthophosphate (R00762, EC 3.1.3.11). Catalysed by fructose-1,6-bisphosphatase III: MSA_6190.
(7) D-Fructose 6-phosphate + D-Glyceraldehyde 3-phosphate <=> D-Erythrose 4-phosphate + D-Xylulose 5-phosphate. Reaction R01067 (MSA_2660, MSA_2670, MSA_3440), as in step 1 of module M00007.
(8) D-Erythrose 4-phosphate + Glycerone phosphate <=> Sedoheptulose 1,7-bisphosphate. Sedoheptulose 1,7-bisphosphate <=> Glycerone phosphate + D-Erythrose 4-phosphate (R01829, EC 4.1.2.13). Catalysed by fructose-bisphosphate aldolase, class II: MSA_1910.
(9) From the product of step 7: D-Erythrose 4-phosphate + D-Fructose 6-phosphate <=> Sedoheptulose 7-phosphate + D-Glyceraldehyde 3-phosphate. Reaction R08575 (MSA_19470), as in step 2 of module M00007.
(10) From the product of step 8: Sedoheptulose 1,7-bisphosphate <=> Sedoheptulose 7-phosphate. Reaction R01845. No gene is listed for this step.
(11) Sedoheptulose 7-phosphate + D-Glyceraldehyde 3-phosphate <=> D-Ribose 5-phosphate + D-Xylulose 5-phosphate. Reaction R01641 (MSA_2660, MSA_2670, MSA_3440), as in step 3 of module M00007.
(12) D-Ribose 5-phosphate <=> D-Ribulose 5-phosphate. Reaction R01056 (MSA_13060), as in step 5 of module M00007.
(13) From the product of step 11: D-Xylulose 5-phosphate <=> D-Ribulose 5-phosphate. Reaction R01529 (MSA_19070), as in step 4 of module M00007.
(14) D-Ribulose 5-phosphate <=> D-Ribulose 1,5-bisphosphate. Reaction R01523. No gene is listed for this step.

## Pentose phosphate pathway (Pentose phosphate cycle) (module M00004, partly present)
(1) beta-D-Glucose 6-phosphate <=> D-Glucono-1,5-lactone 6-phosphate. Reaction R02736 or R10907. No gene is listed for this step.
(2) D-Glucono-1,5-lactone 6-phosphate <=> 6-Phospho-D-gluconate. Reaction R02035. No gene is listed for this step.
(3) 6-Phospho-D-gluconate <=> D-Ribulose 5-phosphate. Reaction R01528 or R10221. No gene is listed for this step.
(4) D-Ribulose 5-phosphate <=> D-Xylulose 5-phosphate. Reaction R01529 (MSA_19070), as in step 4 of module M00007.
(5) From the product of step 3: D-Ribulose 5-phosphate <=> D-Ribose 5-phosphate. Reaction R01056 (MSA_13060), as in step 5 of module M00007.
(6) D-Ribose 5-phosphate + D-Xylulose 5-phosphate <=> Sedoheptulose 7-phosphate + D-Glyceraldehyde 3-phosphate. Reaction R01641 (MSA_2660, MSA_2670, MSA_3440), as in step 3 of module M00007.
(7) Sedoheptulose 7-phosphate + D-Glyceraldehyde 3-phosphate <=> D-Erythrose 4-phosphate + D-Fructose 6-phosphate. Reaction R08575 (MSA_19470), as in step 2 of module M00007.
(8) D-Erythrose 4-phosphate + D-Xylulose 5-phosphate <=> D-Fructose 6-phosphate + D-Glyceraldehyde 3-phosphate. Reaction R01067 (MSA_2660, MSA_2670, MSA_3440), as in step 1 of module M00007.
(9) D-Fructose 6-phosphate <=> alpha-D-Glucose 6-phosphate. alpha-D-Glucose 6-phosphate <=> D-Fructose 6-phosphate (R13199, EC 5.3.1.9). Catalysed by glucose-6-phosphate isomerase: MSA_4740.
(10) alpha-D-Glucose 6-phosphate <=> beta-D-Glucose 6-phosphate (R02739, EC 5.3.1.9). Catalysed by glucose-6-phosphate isomerase: MSA_4740.

## Semi-phosphorylative Entner-Doudoroff pathway, gluconate => glycerate-3P (module M00308, partly present)
(1) D-Gluconic acid <=> 2-Dehydro-3-deoxy-D-gluconate. Reaction R01538. No gene is listed for this step.
(2) 2-Dehydro-3-deoxy-D-gluconate <=> 2-Dehydro-3-deoxy-6-phospho-D-gluconate. ATP + 2-Dehydro-3-deoxy-D-gluconate <=> ADP + 2-Dehydro-3-deoxy-6-phospho-D-gluconate (R01541, EC 2.7.1.45). Catalysed by 2-dehydro-3-deoxygluconokinase: MSA_19910, MSA_8390.
(3) 2-Dehydro-3-deoxy-6-phospho-D-gluconate <=> D-Glyceraldehyde 3-phosphate + Pyruvate (R05605, EC 4.1.2.14). Catalysed by 2-dehydro-3-deoxyphosphogluconate aldolase / (4S)-4-hydroxy-2-oxoglutarate aldolase: MSA_19920, MSA_8420.
(4) D-Glyceraldehyde 3-phosphate <=> 3-Phospho-D-glyceroyl phosphate. Reaction R01061 (MSA_18990), as in step 3 of module M00165.
(5) 3-Phospho-D-glyceroyl phosphate <=> 3-Phospho-D-glycerate. Reaction R01512 (MSA_18970), as in step 2 of module M00165.

## C4-dicarboxylic acid cycle, NADP - malic enzyme type (module M00172, partly present)
(1) Phosphoenolpyruvate <=> Oxaloacetate. Orthophosphate + Oxaloacetate <=> H2O + Phosphoenolpyruvate + CO2 (R00345, EC 4.1.1.31). Catalysed by phosphoenolpyruvate carboxylase: MSA_9040.
(2) Oxaloacetate <=> (S)-Malate. Reaction R00343. No gene is listed for this step.
(3) (S)-Malate <=> Pyruvate + CO2. Reaction R00216. No gene is listed for this step.
(4) Pyruvate <=> Phosphoenolpyruvate. ATP + Pyruvate + Orthophosphate <=> AMP + Phosphoenolpyruvate + Diphosphate (R00206, EC 2.7.9.1). Catalysed by pyruvate, orthophosphate dikinase: MSA_17950.

## Further reactions
Acetyl-CoA <=> Malonyl-CoA. ATP + Acetyl-CoA + HCO3- <=> ADP + Orthophosphate + Malonyl-CoA (R00742, EC 6.4.1.2). Catalysed by acetyl-CoA carboxylase, biotin carboxylase subunit: MSA_4240; acetyl-CoA carboxylase carboxyl transferase subunit alpha: MSA_4260; acetyl-CoA carboxylase carboxyl transferase subunit beta: MSA_4250; acetyl-CoA carboxylase biotin carboxyl carrier protein: MSA_4220.
(S)-3-Hydroxybutanoyl-CoA <=> Acetoacetyl-CoA. (S)-3-Hydroxybutanoyl-CoA + NAD+ <=> Acetoacetyl-CoA + NADH + H+ (R01975, EC 1.1.1.35). Catalysed by 3-hydroxyacyl-CoA dehydrogenase: 3-hydroxybutyryl-CoA dehydrogenase (MSA_17980).
Acetoacetyl-CoA <=> Acetyl-CoA. 2 Acetyl-CoA <=> CoA + Acetoacetyl-CoA (R00238, EC 2.3.1.9). Catalysed by acetyl-CoA C-acetyltransferase: MSA_5710.
Catechol <=> 2-Hydroxymuconate semialdehyde. Catechol + Oxygen <=> 2-Hydroxymuconate semialdehyde (R00816, EC 1.13.11.2). Catalysed by catechol 2,3-dioxygenase: MSA_21360.
2-Hydroxymuconate <=> gamma-Oxalocrotonate (R03966, EC 5.3.2.6). Catalysed by 4-oxalocrotonate tautomerase: 4-oxalocrotonate tautomerase (MSA_11980).
Acetaldehyde <=> Acetyl-CoA. Acetaldehyde + CoA + NAD+ <=> Acetyl-CoA + NADH + H+ (R00228, EC 1.2.1.10). Catalysed by acetaldehyde dehydrogenase / alcohol dehydrogenase: Alcohol dehydrogenase (MSA_930).
4-Methylcatechol <=> 2-Hydroxy-5-methyl-cis,cis-muconic semialdehyde. 4-Methylcatechol + Oxygen <=> 2-Hydroxy-5-methyl-cis,cis-muconic semialdehyde (R05295, EC 1.13.11.2). Catalysed by catechol 2,3-dioxygenase: MSA_21360.
2-Hydroxy-5-methyl-cis,cis-muconate <=> 2-Oxo-5-methyl-cis-muconate (R05389, EC 5.3.2.6). Catalysed by 4-oxalocrotonate tautomerase: 4-oxalocrotonate tautomerase.
2-Oxoglutarate <=> L-Glutamate. L-Glutamate + NADP+ + H2O <=> 2-Oxoglutarate + Ammonia + NADPH + H+ (R00248, EC 1.4.1.4). Catalysed by glutamate dehydrogenase (NADP+): MSA_14560.
5-Oxopentanoate <=> Glutarate. 5-Oxopentanoate + NAD+ + H2O <=> Glutarate + NADH + H+ (R02401, EC 1.2.1.20). Catalysed by succinate-semialdehyde dehydrogenase / glutarate-semialdehyde dehydrogenase: MSA_12410.
Glycine <=> L-Serine. 5,10-Methylenetetrahydrofolate + Glycine + H2O <=> Tetrahydrofolate + L-Serine (R00945, EC 2.1.2.1). Catalysed by glycine hydroxymethyltransferase: MSA_11930.
D-Glycerate <=> 2-Phospho-D-glycerate. D-Glycerate + ATP <=> 2-Phospho-D-glycerate + ADP (R08572, EC 2.7.1.165). Catalysed by glycerate 2-kinase: MSA_9380.
2-Phospho-D-glycerate <=> Phosphoenolpyruvate. 2-Phospho-D-glycerate <=> Phosphoenolpyruvate + H2O (R00658, EC 4.2.1.11). Catalysed by enolase 1/2/3: MSA_6960.
(3S)-3-Hydroxyadipyl-CoA <=> 3-Oxoadipyl-CoA. (3S)-3-Hydroxyadipyl-CoA + NAD+ <=> 3-Oxoadipyl-CoA + NADH + H+ (R06941, EC 1.1.1.157, 1.1.1.35). Catalysed by 3-hydroxyacyl-CoA dehydrogenase: 3-hydroxybutyryl-CoA dehydrogenase.
Formate + Tetrahydrofolate <=> 10-Formyltetrahydrofolate. Tetrahydrofolate + Formate + ATP <=> ADP + Orthophosphate + 10-Formyltetrahydrofolate (R00943, EC 6.3.4.3). Catalysed by formate--tetrahydrofolate ligase: MSA_11770.
10-Formyltetrahydrofolate <=> 5,10-Methenyltetrahydrofolate. 5,10-Methenyltetrahydrofolate + H2O <=> 10-Formyltetrahydrofolate + H+ (R01655, EC 3.5.4.9). Catalysed by methylenetetrahydrofolate dehydrogenase (NADP+) / methenyltetrahydrofolate cyclohydrolase: MSA_5970.
5,10-Methenyltetrahydrofolate <=> 5,10-Methylenetetrahydrofolate. 5,10-Methylenetetrahydrofolate + NADP+ <=> 5,10-Methenyltetrahydrofolate + NADPH (R01220, EC 1.5.1.5). Catalysed by methylenetetrahydrofolate dehydrogenase (NADP+) / methenyltetrahydrofolate cyclohydrolase: MSA_5970.
5,10-Methylenetetrahydrofolate <=> 5-Methyltetrahydrofolate. 5-Methyltetrahydrofolate + NAD+ <=> 5,10-Methylenetetrahydrofolate + NADH + H+ (R07168, EC 1.5.1.54). Catalysed by methionine synthase / methylenetetrahydrofolate reductase (NADH): MSA_21060.
L-Aspartate <=> 4-Phospho-L-aspartate. ATP + L-Aspartate <=> ADP + 4-Phospho-L-aspartate (R00480, EC 2.7.2.4). Catalysed by aspartate kinase: MSA_4120.
4-Phospho-L-aspartate <=> L-Aspartate 4-semialdehyde. L-Aspartate 4-semialdehyde + Orthophosphate + NADP+ <=> 4-Phospho-L-aspartate + NADPH + H+ (R02291, EC 1.2.1.11). Catalysed by aspartate-semialdehyde dehydrogenase: MSA_11740.
D-Galacturonate <=> D-Tagaturonate (R01983, EC 5.3.1.12). Catalysed by glucuronate isomerase: MSA_8430.
D-Fructose 6-phosphate <=> D-Fructose 1,6-bisphosphate. ATP + D-Fructose 6-phosphate <=> ADP + D-Fructose 1,6-bisphosphate (R00756, EC 2.7.1.11). Catalysed by 6-phosphofructokinase 1: MSA_10640.
Pyruvate <=> Phosphoenolpyruvate. ATP + Pyruvate <=> ADP + Phosphoenolpyruvate (R00200, EC 2.7.1.40). Catalysed by pyruvate kinase: MSA_10650.
Pyruvate <=> Acetyl-CoA. Pyruvate + CoA + NAD+ <=> Acetyl-CoA + CO2 + NADH + H+ (R00209, EC 1.2.1.104). Catalysed by pyruvate dehydrogenase E1 component subunit alpha: MSA_10260; pyruvate dehydrogenase E1 component subunit beta: MSA_10270; dihydrolipoyl dehydrogenase: MSA_10290; pyruvate dehydrogenase E2 component (dihydrolipoyllysine-residue acetyltransferase): MSA_10280.
Pyruvate <=> Acetyl-CoA. Acetyl-CoA + Formate <=> CoA + Pyruvate (R00212, EC 2.3.1.54). Catalysed by formate C-acetyltransferase: MSA_18500.
Succinate semialdehyde <=> Succinate. Succinate semialdehyde + NAD+ + H2O <=> Succinate + NADH + H+ (R00713, EC 1.2.1.16). Catalysed by succinate-semialdehyde dehydrogenase / glutarate-semialdehyde dehydrogenase: MSA_12410.
Succinate semialdehyde <=> Succinate. Succinate semialdehyde + NADP+ + H2O <=> Succinate + NADPH + H+ (R00714, EC 1.2.1.16, 1.2.1.79). Catalysed by succinate-semialdehyde dehydrogenase / glutarate-semialdehyde dehydrogenase: MSA_12410.
(S)-3-Hydroxybutanoyl-CoA <=> Acetoacetyl-CoA. (S)-3-Hydroxybutanoyl-CoA + NADP+ <=> Acetoacetyl-CoA + NADPH + H+ (R01976, EC 1.1.1.157). Catalysed by 3-hydroxybutyryl-CoA dehydrogenase: 3-hydroxybutyryl-CoA dehydrogenase.
2-Oxoglutarate <=> Succinyl-CoA. 2-Oxoglutarate + CoA + NAD+ <=> Succinyl-CoA + CO2 + NADH + H+ (R08549, EC 1.2.1.105). Catalysed by dihydrolipoyl dehydrogenase: MSA_10290.
3-Phospho-D-glycerate <=> 3-Phosphonooxypyruvate. 3-Phospho-D-glycerate + NAD+ <=> 3-Phosphonooxypyruvate + NADH + H+ (R01513, EC 1.1.1.95). Catalysed by D-3-phosphoglycerate dehydrogenase / 2-oxoglutarate reductase: MSA_16960.
D-Glyceraldehyde 3-phosphate <=> 3-Phospho-D-glycerate. D-Glyceraldehyde 3-phosphate + NADP+ + H2O <=> 3-Phospho-D-glycerate + NADPH + H+ (R01058, EC 1.2.1.9). Catalysed by glyceraldehyde-3-phosphate dehydrogenase (NADP+): MSA_9670.
D-Fructose 6-phosphate <=> D-Erythrose 4-phosphate. D-Fructose 6-phosphate + Orthophosphate <=> Acetyl phosphate + D-Erythrose 4-phosphate + H2O (R00761, EC 4.1.2.22). Catalysed by xylulose-5-phosphate/fructose-6-phosphate phosphoketolase: MSA_19360.
D-Ribose 5-phosphate <=> 5-Phospho-alpha-D-ribose 1-diphosphate. ATP + D-Ribose 5-phosphate <=> AMP + 5-Phospho-alpha-D-ribose 1-diphosphate (R01049, EC 2.7.6.1). Catalysed by ribose-phosphate pyrophosphokinase: MSA_12150, MSA_520.
L-Serine <=> O-Acetyl-L-serine. L-Serine + Acetyl-CoA <=> O-Acetyl-L-serine + CoA (R00586, EC 2.3.1.30). Catalysed by serine O-acetyltransferase: MSA_2720.
Hydrogen sulfide + O-Acetyl-L-serine <=> Acetate + L-Cysteine. O-Acetyl-L-serine + Hydrogen sulfide <=> L-Cysteine + Acetate (R00897, EC 2.5.1.47). Catalysed by cysteine synthase: MSA_4020.
L-Serine <=> 5,10-Methylenetetrahydromethanopterin. L-Serine + 5,6,7,8-Tetrahydromethanopterin <=> 5,10-Methylenetetrahydromethanopterin + Glycine + H2O (R09099, EC 2.1.2.1). Catalysed by glycine hydroxymethyltransferase: MSA_11930.
2-Phospho-D-glycerate <=> 3-Phospho-D-glycerate (R01518, EC 5.4.2.11). Catalysed by 2,3-bisphosphoglycerate-dependent phosphoglycerate mutase: MSA_6490, MSA_9080.
alpha-D-Glucose 6-phosphate <=> beta-D-Fructose 6-phosphate (R02740, EC 5.3.1.9). Catalysed by glucose-6-phosphate isomerase: MSA_4740.
2,3-Dihydroxytoluene <=> 2-Hydroxy-6-keto-2,4-heptadienoate. 2,3-Dihydroxytoluene + Oxygen <=> 2-Hydroxy-6-keto-2,4-heptadienoate (R04089, EC 1.13.11.2). Catalysed by catechol 2,3-dioxygenase: MSA_21360.
Ammonia <=> L-Glutamine. ATP + L-Glutamate + Ammonia <=> ADP + Orthophosphate + L-Glutamine (R00253, EC 6.3.1.2). Catalysed by glutamine synthetase: MSA_18940.
Acrylic acid <=> Acrylamide. Acrylic acid + Ammonia <=> Acrylamide + H2O (R05551, EC 3.5.1.4). Catalysed by amidase: MSA_15970, MSA_17390.
3'-Phosphoadenylyl sulfate <=> Adenylyl sulfate. 3'-Phosphoadenylyl sulfate + H2O <=> Adenylyl sulfate + Orthophosphate (R00508, EC 3.1.3.7). Catalysed by bifunctional oligoribonuclease and PAP phosphatase NrnA: MSA_6800.
Carbamoyl phosphate <=> Ammonia + CO2. ATP + Ammonia + HCO3- <=> ADP + Carbamoyl phosphate + H2O (R00150, EC 2.7.2.2). Catalysed by carbamate kinase: MSA_21750, MSA_22450.
D-Glucose 1-phosphate <=> UDP-glucose. UTP + D-Glucose 1-phosphate <=> Diphosphate + UDP-glucose (R00289, EC 2.7.7.9). Catalysed by UTP--glucose-1-phosphate uridylyltransferase: MSA_4780.
O-Phospho-L-serine <=> L-Serine. O-Phospho-L-serine + H2O <=> L-Serine + Orthophosphate (R00582, EC 3.1.3.3). Catalysed by phosphoserine phosphatase: MSA_6930.
(R)-Lactate <=> Pyruvate. (R)-Lactate + NAD+ <=> Pyruvate + NADH + H+ (R00704, EC 1.1.1.28). Catalysed by D-lactate dehydrogenase: MSA_8370.
Ethanol <=> Acetaldehyde. Ethanol + NAD+ <=> Acetaldehyde + NADH + H+ (R00754, EC 1.1.1.1). Catalysed by acetaldehyde dehydrogenase / alcohol dehydrogenase: Alcohol dehydrogenase; alcohol dehydrogenase, propanol-preferring: MSA_940.
D-Fructose 1-phosphate <=> Glycerone phosphate. D-Fructose 1-phosphate <=> Glycerone phosphate + D-Glyceraldehyde (R02568, EC 4.1.2.13). Catalysed by fructose-bisphosphate aldolase, class II: MSA_1910.
alpha-D-Glucose <=> beta-D-Glucose (R01602, EC 5.1.3.3). Catalysed by aldose 1-epimerase: MSA_5360.
beta-D-Glucose <=> beta-D-Glucose 6-phosphate. ATP + beta-D-Glucose <=> ADP + beta-D-Glucose 6-phosphate (R01600, EC 2.7.1.2). Catalysed by glucokinase: MSA_5760.
alpha-D-Glucose <=> alpha-D-Glucose 6-phosphate. ATP + alpha-D-Glucose <=> ADP + alpha-D-Glucose 6-phosphate (R01786, EC 2.7.1.2). Catalysed by glucokinase: MSA_5760.
D-Glucose 1-phosphate <=> alpha-D-Glucose 6-phosphate (R00959, EC 5.4.2.2). Catalysed by phosphoglucomutase: MSA_11880, MSA_5960.
Butanal <=> Butanoyl-CoA. Butanal + CoA + NAD+ <=> Butanoyl-CoA + NADH + H+ (R01172, EC 1.2.1.10). Catalysed by acetaldehyde dehydrogenase / alcohol dehydrogenase: Alcohol dehydrogenase.
Benzoyl phosphate <=> Benzoate. Benzoyl phosphate + H2O <=> Benzoate + Orthophosphate (R01421, EC 3.6.1.7). Catalysed by acylphosphatase: MSA_17350.
D-Glucuronate <=> D-Fructuronate (R01482, EC 5.3.1.12). Catalysed by glucuronate isomerase: MSA_8430.
L-Homoserine <=> O-Phospho-L-homoserine. ATP + L-Homoserine <=> ADP + O-Phospho-L-homoserine (R01771, EC 2.7.1.39). Catalysed by homoserine kinase: MSA_12370.
O-Phospho-L-homoserine <=> L-Threonine. O-Phospho-L-homoserine + H2O <=> L-Threonine + Orthophosphate (R01466, EC 4.2.3.1). Catalysed by threonine synthase: MSA_950.
L-Threonine <=> Glycine. L-Threonine <=> Glycine + Acetaldehyde (R00751, EC 4.1.2.48). Catalysed by threonine aldolase: MSA_18870.
L-Homoserine <=> L-Aspartate 4-semialdehyde. L-Homoserine + NAD+ <=> L-Aspartate 4-semialdehyde + NADH + H+ (R01773, EC 1.1.1.3). Catalysed by homoserine dehydrogenase: MSA_12380.
L-Homoserine <=> L-Aspartate 4-semialdehyde. L-Homoserine + NADP+ <=> L-Aspartate 4-semialdehyde + NADPH + H+ (R01775, EC 1.1.1.3). Catalysed by homoserine dehydrogenase: MSA_12380.
L-Rhamnulose 1-phosphate <=> (S)-Lactaldehyde + Glycerone phosphate. L-Rhamnulose 1-phosphate <=> Glycerone phosphate + (S)-Lactaldehyde (R02263, EC 4.1.2.19). Catalysed by rhamnulose-1-phosphate aldolase: MSA_5230.
(S)-Lactate <=> Pyruvate. (S)-Lactate + NAD+ <=> Pyruvate + NADH + H+ (R00703, EC 1.1.1.27). Catalysed by L-lactate dehydrogenase: MSA_10820, MSA_1920.
N-Succinyl-LL-2,6-diaminoheptanedioate <=> LL-2,6-Diaminoheptanedioate. N-Succinyl-LL-2,6-diaminoheptanedioate + H2O <=> Succinate + LL-2,6-Diaminoheptanedioate (R02734, EC 3.5.1.18). Catalysed by succinyl-diaminopimelate desuccinylase: MSA_17660.
D-Fructose <=> D-Fructose 1-phosphate. Protein N(pi)-phospho-L-histidine + D-Fructose <=> Protein histidine + D-Fructose 1-phosphate (R03232, EC 2.7.1.202). Catalysed by fructose PTS system EIIA component: MSA_13770; fructose PTS system EIIBC or EIIC component: MSA_13780, MSA_14670.
3-Hydroxy-5-methylhex-4-enoyl-CoA <=> 5-Methyl-3-oxo-4-hexenoyl-CoA. 3-Hydroxy-5-methylhex-4-enoyl-CoA + NAD+ <=> 5-Methyl-3-oxo-4-hexenoyl-CoA + NADH + H+ (R08094, EC 1.1.1.35). Catalysed by 3-hydroxyacyl-CoA dehydrogenase: 3-hydroxybutyryl-CoA dehydrogenase.
O-Phospho-L-serine <=> 3-Phosphonooxypyruvate. O-Phospho-L-serine + 2-Oxoglutarate <=> 3-Phosphonooxypyruvate + L-Glutamate (R04173, EC 2.6.1.52). Catalysed by phosphoserine aminotransferase: MSA_16980.
3-Sulfocatechol <=> 2-Hydroxymuconate. 3-Sulfocatechol + Oxygen + H2O <=> 2-Hydroxymuconate + Sulfite (R07795, EC 1.13.11.2). Catalysed by catechol 2,3-dioxygenase: MSA_21360.
trans-3-Chloro-2-propene-1-ol <=> trans-3-Chloroallyl aldehyde. trans-3-Chloro-2-propene-1-ol + NAD+ <=> trans-3-Chloroallyl aldehyde + NADH + H+ (R05233, EC 1.1.1.1). Catalysed by acetaldehyde dehydrogenase / alcohol dehydrogenase: Alcohol dehydrogenase; alcohol dehydrogenase, propanol-preferring: MSA_940.
cis-3-Chloro-2-propene-1-ol <=> cis-3-Chloroallyl aldehyde. cis-3-Chloro-2-propene-1-ol + NAD+ <=> cis-3-Chloroallyl aldehyde + NADH + H+ (R05234, EC 1.1.1.1). Catalysed by acetaldehyde dehydrogenase / alcohol dehydrogenase: Alcohol dehydrogenase; alcohol dehydrogenase, propanol-preferring: MSA_940.
3-Vinylcatechol <=> 2-Hydroxy-6-oxoocta-2,4,7-trienoate. 3-Vinylcatechol + Oxygen <=> 2-Hydroxy-6-oxoocta-2,4,7-trienoate (R05404, EC 1.13.11.2). Catalysed by catechol 2,3-dioxygenase: MSA_21360.
4-Chlorocatechol <=> 5-Chloro-2-hydroxymuconic semialdehyde. 4-Chlorocatechol + Oxygen <=> 5-Chloro-2-hydroxymuconic semialdehyde (R05406, EC 1.13.11.2). Catalysed by catechol 2,3-dioxygenase: MSA_21360.
D-Mannonate <=> 2-Dehydro-3-deoxy-D-gluconate. D-Mannonate <=> 2-Dehydro-3-deoxy-D-gluconate + H2O (R05606, EC 4.2.1.8). Catalysed by mannonate dehydratase: MSA_8440.
1-Hydroxymethylnaphthalene <=> 1-Naphthaldehyde. 1-Hydroxymethylnaphthalene + NAD+ <=> 1-Naphthaldehyde + NADH + H+ (R06917, EC 1.1.1.1). Catalysed by acetaldehyde dehydrogenase / alcohol dehydrogenase: Alcohol dehydrogenase; alcohol dehydrogenase, propanol-preferring: MSA_940.
(2-Naphthyl)methanol <=> 2-Naphthaldehyde. (2-Naphthyl)methanol + NAD+ <=> 2-Naphthaldehyde + NADH + H+ (R06927, EC 1.1.1.1). Catalysed by acetaldehyde dehydrogenase / alcohol dehydrogenase: Alcohol dehydrogenase; alcohol dehydrogenase, propanol-preferring: MSA_940.
2-Phenylacetamide <=> Phenylacetic acid. 2-Phenylacetamide + H2O <=> Phenylacetic acid + Ammonia (R02540, EC 3.5.1.4). Catalysed by amidase: MSA_15970, MSA_17390.
Benzamide <=> Benzoate. Benzamide + H2O <=> Benzoate + Ammonia (R05590, EC 3.5.1.4). Catalysed by amidase: MSA_15970, MSA_17390.
scyllo-Inositol <=> 2,4,6/3,5-Pentahydroxycyclohexanone. scyllo-Inositol + NADP+ <=> 2,4,6/3,5-Pentahydroxycyclohexanone + NADPH + H+ (R09954, EC 1.1.1.-). Catalysed by scyllo-inositol 2-dehydrogenase (NADP+): MSA_16600.

## Modules complete in this genome
Pentose phosphate pathway, non-oxidative phase, fructose-6P => ribose-5P (M00007)
Ascorbate degradation, ascorbate => D-xylulose-5P (M00550)
Phosphate acetyltransferase-acetate kinase pathway, acetyl-CoA => acetate (M00579)
